One subsystem of Aminobacterium_colombiense_DSM_12261_SEED_model (Waschina/gapseqEval), a genome-scale metabolic model of Aminobacterium colombiense DSM 12261: 4 reactions and 1 gene.
The model file names no subsystems; reactions are grouped by the subsystem or pathway that their identifiers have in BiGG, VMH, KEGG or MetaCyc, so a group may be only a fragment of its pathway.

reaction | equation | compartment | EC | gene rule | PMID
chenodeoxycholoyltaurine amidohydrolase | H2O + Taurochenodeoxycholate <=> Taurine + Chenodiol | cytosol_0 | 3.5.1.24, 3.5.1.74 | fig|572547.3.peg.303 | -
Taurocholate amidohydrolase | H2O + Taurocholate <=> Taurine + Cholate | cytosol_0 | 3.5.1.24 | fig|572547.3.peg.303 | -
Glycocholate amidohydrolase | H2O + Glycocholate <=> Glycine + Cholate | cytosol_0 | 3.5.1.24 | fig|572547.3.peg.303 | -
Glycochenodeoxycholate amidohydrolase | H2O + Glycochenodeoxycholate <=> Glycine + Chenodiol | cytosol_0 | 3.5.1.24 | fig|572547.3.peg.303 | -

Subsystem: Primary bile acid biosynthesis